A KEGG organism pathway
Organism: Dickeya dianthicola (Prokaryotes > Bacteria > Enterobacteria > Dickeya) (part 1 of 9)
Derived from the reference map by orthology, which does not show that the pathway is active here.

Reaction sequence 1:
Step 1: Acetyl-[acyl-carrier protein] + Malonyl-[acyl-carrier protein] <=> Acetoacetyl-[acp]. Acetyl-[acyl-carrier protein] + Malonyl-[acyl-carrier protein] <=> Acetoacetyl-[acp] + CO2 + Acyl-carrier protein (R04355, EC 2.3.1.179, 2.3.1.41). Catalysed by 3-oxoacyl-[acyl-carrier-protein] synthase I: DDI_2752, DDI_4264; 3-oxoacyl-[acyl-carrier-protein] synthase II: DDI_1364, DDI_2499, DDI_4267.
Step 2: Acetoacetyl-[acp] <=> (3R)-3-Hydroxybutanoyl-[acyl-carrier protein]. (3R)-3-Hydroxybutanoyl-[acyl-carrier protein] + NADP+ <=> Acetoacetyl-[acp] + NADPH + H+ (R04533, EC 1.1.1.100). Catalysed by 3-oxoacyl-[acyl-carrier protein] reductase: DDI_2209, DDI_2501, DDI_4266.
Step 3: (3R)-3-Hydroxybutanoyl-[acyl-carrier protein] <=> But-2-enoyl-[acyl-carrier protein]. (3R)-3-Hydroxybutanoyl-[acyl-carrier protein] <=> But-2-enoyl-[acyl-carrier protein] + H2O (R04428, EC 4.2.1.59). Catalysed by 3-hydroxyacyl-[acyl-carrier protein] dehydratase / trans-2-decenoyl-[acyl-carrier protein] isomerase: DDI_2531; 3-hydroxyacyl-[acyl-carrier-protein] dehydratase: DDI_0788.
Step 4: But-2-enoyl-[acyl-carrier protein] <=> Butyryl-[acp]. Butyryl-[acp] + NAD+ <=> But-2-enoyl-[acyl-carrier protein] + NADH + H+ (R04429, EC 1.3.1.9). Catalysed by enoyl-[acyl-carrier protein] reductase I: DDI_2361. Alternatively: Butyryl-[acp] + NADP+ <=> But-2-enoyl-[acyl-carrier protein] + NADPH + H+ (R04430, EC 1.3.1.10). Catalysed by enoyl-[acyl-carrier protein] reductase I: DDI_2361.
Step 5: Butyryl-[acp] + Malonyl-[acyl-carrier protein] <=> 3-Oxohexanoyl-[acp]. Butyryl-[acp] + Malonyl-[acyl-carrier protein] <=> 3-Oxohexanoyl-[acp] + CO2 + Acyl-carrier protein (R04952, EC 2.3.1.179, 2.3.1.41). Catalysed by 3-oxoacyl-[acyl-carrier-protein] synthase I: DDI_2752, DDI_4264; 3-oxoacyl-[acyl-carrier-protein] synthase II: DDI_1364, DDI_2499, DDI_4267.
Step 6: 3-Oxohexanoyl-[acp] <=> (3R)-3-Hydroxyhexanoyl-[acyl-carrier protein]. (3R)-3-Hydroxyhexanoyl-[acyl-carrier protein] + NADP+ <=> 3-Oxohexanoyl-[acp] + NADPH + H+ (R04953, EC 1.1.1.100). Catalysed by 3-oxoacyl-[acyl-carrier protein] reductase: DDI_2209, DDI_2501, DDI_4266.
Step 7: (3R)-3-Hydroxyhexanoyl-[acyl-carrier protein] <=> trans-Hex-2-enoyl-[acp]. (3R)-3-Hydroxyhexanoyl-[acyl-carrier protein] <=> trans-Hex-2-enoyl-[acp] + H2O (R04954, EC 4.2.1.59). Catalysed by 3-hydroxyacyl-[acyl-carrier protein] dehydratase / trans-2-decenoyl-[acyl-carrier protein] isomerase: DDI_2531; 3-hydroxyacyl-[acyl-carrier-protein] dehydratase: DDI_0788.
Step 8: trans-Hex-2-enoyl-[acp] <=> Hexanoyl-[acp]. Hexanoyl-[acp] + NAD+ <=> trans-Hex-2-enoyl-[acp] + NADH + H+ (R04955, EC 1.3.1.9). Catalysed by enoyl-[acyl-carrier protein] reductase I: DDI_2361. Alternatively: Hexanoyl-[acp] + NADP+ <=> trans-Hex-2-enoyl-[acp] + NADPH + H+ (R04956, EC 1.3.1.10). Catalysed by enoyl-[acyl-carrier protein] reductase I: DDI_2361.
Step 9: Hexanoyl-[acp] + Malonyl-[acyl-carrier protein] <=> 3-Oxooctanoyl-[acp]. Hexanoyl-[acp] + Malonyl-[acyl-carrier protein] <=> 3-Oxooctanoyl-[acp] + CO2 + Acyl-carrier protein (R04957, EC 2.3.1.179, 2.3.1.41). Catalysed by 3-oxoacyl-[acyl-carrier-protein] synthase I: DDI_2752, DDI_4264; 3-oxoacyl-[acyl-carrier-protein] synthase II: DDI_1364, DDI_2499, DDI_4267.
Step 10: 3-Oxooctanoyl-[acp] <=> (3R)-3-Hydroxyoctanoyl-[acyl-carrier protein]. (3R)-3-Hydroxyoctanoyl-[acyl-carrier protein] + NADP+ <=> 3-Oxooctanoyl-[acp] + NADPH + H+ (R04536, EC 1.1.1.100). Catalysed by 3-oxoacyl-[acyl-carrier protein] reductase: DDI_2209, DDI_2501, DDI_4266.
Step 11: (3R)-3-Hydroxyoctanoyl-[acyl-carrier protein] <=> trans-Oct-2-enoyl-[acp]. (3R)-3-Hydroxyoctanoyl-[acyl-carrier protein] <=> trans-Oct-2-enoyl-[acp] + H2O (R04537, EC 4.2.1.59). Catalysed by 3-hydroxyacyl-[acyl-carrier protein] dehydratase / trans-2-decenoyl-[acyl-carrier protein] isomerase: DDI_2531; 3-hydroxyacyl-[acyl-carrier-protein] dehydratase: DDI_0788.
Step 12: trans-Oct-2-enoyl-[acp] <=> Octanoyl-[acp]. Octanoyl-[acp] + NAD+ <=> trans-Oct-2-enoyl-[acp] + NADH + H+ (R04958, EC 1.3.1.9). Catalysed by enoyl-[acyl-carrier protein] reductase I: DDI_2361. Alternatively: Octanoyl-[acp] + NADP+ <=> trans-Oct-2-enoyl-[acp] + NADPH + H+ (R04959, EC 1.3.1.10). Catalysed by enoyl-[acyl-carrier protein] reductase I: DDI_2361.
Step 13: Octanoyl-[acp] + Malonyl-[acyl-carrier protein] <=> 3-Oxodecanoyl-[acp]. Octanoyl-[acp] + Malonyl-[acyl-carrier protein] <=> 3-Oxodecanoyl-[acp] + CO2 + Acyl-carrier protein (R04960, EC 2.3.1.179, 2.3.1.41). Catalysed by 3-oxoacyl-[acyl-carrier-protein] synthase I: DDI_2752, DDI_4264; 3-oxoacyl-[acyl-carrier-protein] synthase II: DDI_1364, DDI_2499, DDI_4267.
Step 14: 3-Oxodecanoyl-[acp] <=> (3R)-3-Hydroxydecanoyl-[acyl-carrier protein]. (3R)-3-Hydroxydecanoyl-[acyl-carrier protein] + NADP+ <=> 3-Oxodecanoyl-[acp] + NADPH (R04534, EC 1.1.1.100). Catalysed by 3-oxoacyl-[acyl-carrier protein] reductase: DDI_2209, DDI_2501, DDI_4266.
Step 15: (3R)-3-Hydroxydecanoyl-[acyl-carrier protein] <=> trans-Dec-2-enoyl-[acp]. (3R)-3-Hydroxydecanoyl-[acyl-carrier protein] <=> trans-Dec-2-enoyl-[acp] + H2O (R04535, EC 4.2.1.59). Catalysed by 3-hydroxyacyl-[acyl-carrier protein] dehydratase / trans-2-decenoyl-[acyl-carrier protein] isomerase: DDI_2531; 3-hydroxyacyl-[acyl-carrier-protein] dehydratase: DDI_0788.
Step 16: trans-Dec-2-enoyl-[acp] <=> Decanoyl-[acp]. Decanoyl-[acp] + NAD+ <=> trans-Dec-2-enoyl-[acp] + NADH + H+ (R04961, EC 1.3.1.9). Catalysed by enoyl-[acyl-carrier protein] reductase I: DDI_2361. Alternatively: Decanoyl-[acp] + NADP+ <=> trans-Dec-2-enoyl-[acp] + NADPH + H+ (R04962, EC 1.3.1.10). Catalysed by enoyl-[acyl-carrier protein] reductase I: DDI_2361.
Step 17: Decanoyl-[acp] + Malonyl-[acyl-carrier protein] <=> 3-Oxododecanoyl-[acp]. Decanoyl-[acp] + Malonyl-[acyl-carrier protein] <=> 3-Oxododecanoyl-[acp] + CO2 + Acyl-carrier protein (R04963, EC 2.3.1.179, 2.3.1.41). Catalysed by 3-oxoacyl-[acyl-carrier-protein] synthase I: DDI_2752, DDI_4264; 3-oxoacyl-[acyl-carrier-protein] synthase II: DDI_1364, DDI_2499, DDI_4267.
Step 18: 3-Oxododecanoyl-[acp] <=> (3R)-3-Hydroxydodecanoyl-[acyl-carrier protein]. (3R)-3-Hydroxydodecanoyl-[acyl-carrier protein] + NADP+ <=> 3-Oxododecanoyl-[acp] + NADPH + H+ (R04964, EC 1.1.1.100). Catalysed by 3-oxoacyl-[acyl-carrier protein] reductase: DDI_2209, DDI_2501, DDI_4266.
Step 19: (3R)-3-Hydroxydodecanoyl-[acyl-carrier protein] <=> trans-Dodec-2-enoyl-[acp]. (3R)-3-Hydroxydodecanoyl-[acyl-carrier protein] <=> trans-Dodec-2-enoyl-[acp] + H2O (R04965, EC 4.2.1.59). Catalysed by 3-hydroxyacyl-[acyl-carrier protein] dehydratase / trans-2-decenoyl-[acyl-carrier protein] isomerase: DDI_2531; 3-hydroxyacyl-[acyl-carrier-protein] dehydratase: DDI_0788.
Step 20: trans-Dodec-2-enoyl-[acp] <=> Dodecanoyl-[acyl-carrier protein]. Dodecanoyl-[acyl-carrier protein] + NAD+ <=> trans-Dodec-2-enoyl-[acp] + NADH + H+ (R04724, EC 1.3.1.9). Catalysed by enoyl-[acyl-carrier protein] reductase I: DDI_2361. Alternatively: Dodecanoyl-[acyl-carrier protein] + NADP+ <=> trans-Dodec-2-enoyl-[acp] + NADPH + H+ (R04725, EC 1.3.1.10). Catalysed by enoyl-[acyl-carrier protein] reductase I: DDI_2361.
Step 21: Dodecanoyl-[acyl-carrier protein] + Malonyl-[acyl-carrier protein] <=> 3-Oxotetradecanoyl-[acp]. Dodecanoyl-[acyl-carrier protein] + Malonyl-[acyl-carrier protein] <=> 3-Oxotetradecanoyl-[acp] + CO2 + Acyl-carrier protein (R04726, EC 2.3.1.179, 2.3.1.41). Catalysed by 3-oxoacyl-[acyl-carrier-protein] synthase I: DDI_2752, DDI_4264; 3-oxoacyl-[acyl-carrier-protein] synthase II: DDI_1364, DDI_2499, DDI_4267.
Step 22: 3-Oxotetradecanoyl-[acp] <=> (3R)-3-Hydroxytetradecanoyl-[acyl-carrier protein]. (3R)-3-Hydroxytetradecanoyl-[acyl-carrier protein] + NADP+ <=> 3-Oxotetradecanoyl-[acp] + NADPH + H+ (R04566, EC 1.1.1.100). Catalysed by 3-oxoacyl-[acyl-carrier protein] reductase: DDI_2209, DDI_2501, DDI_4266.
Step 23: (3R)-3-Hydroxytetradecanoyl-[acyl-carrier protein] <=> trans-Tetradec-2-enoyl-[acp]. (3R)-3-Hydroxytetradecanoyl-[acyl-carrier protein] <=> trans-Tetradec-2-enoyl-[acp] + H2O (R04568, EC 4.2.1.59). Catalysed by 3-hydroxyacyl-[acyl-carrier protein] dehydratase / trans-2-decenoyl-[acyl-carrier protein] isomerase: DDI_2531; 3-hydroxyacyl-[acyl-carrier-protein] dehydratase: DDI_0788.
Step 24: trans-Tetradec-2-enoyl-[acp] <=> Tetradecanoyl-[acp]. Tetradecanoyl-[acp] + NAD+ <=> trans-Tetradec-2-enoyl-[acp] + NADH + H+ (R04966, EC 1.3.1.9). Catalysed by enoyl-[acyl-carrier protein] reductase I: DDI_2361. Alternatively: Tetradecanoyl-[acp] + NADP+ <=> trans-Tetradec-2-enoyl-[acp] + NADPH + H+ (R04967, EC 1.3.1.10). Catalysed by enoyl-[acyl-carrier protein] reductase I: DDI_2361.
Step 25: Tetradecanoyl-[acp] + Malonyl-[acyl-carrier protein] <=> 3-Oxohexadecanoyl-[acp]. Tetradecanoyl-[acp] + Malonyl-[acyl-carrier protein] <=> 3-Oxohexadecanoyl-[acp] + CO2 + Acyl-carrier protein (R04968, EC 2.3.1.179, 2.3.1.41). Catalysed by 3-oxoacyl-[acyl-carrier-protein] synthase I: DDI_2752, DDI_4264; 3-oxoacyl-[acyl-carrier-protein] synthase II: DDI_1364, DDI_2499, DDI_4267.
Step 26: 3-Oxohexadecanoyl-[acp] <=> (3R)-3-Hydroxypalmitoyl-[acyl-carrier protein]. (3R)-3-Hydroxypalmitoyl-[acyl-carrier protein] + NADP+ <=> 3-Oxohexadecanoyl-[acp] + NADPH + H+ (R04543, EC 1.1.1.100). Catalysed by 3-oxoacyl-[acyl-carrier protein] reductase: DDI_2209, DDI_2501, DDI_4266.
Step 27: (3R)-3-Hydroxypalmitoyl-[acyl-carrier protein] <=> trans-Hexadec-2-enoyl-[acp]. (3R)-3-Hydroxypalmitoyl-[acyl-carrier protein] <=> trans-Hexadec-2-enoyl-[acp] + H2O (R04544, EC 4.2.1.59). Catalysed by 3-hydroxyacyl-[acyl-carrier protein] dehydratase / trans-2-decenoyl-[acyl-carrier protein] isomerase: DDI_2531; 3-hydroxyacyl-[acyl-carrier-protein] dehydratase: DDI_0788.
Step 28: trans-Hexadec-2-enoyl-[acp] <=> Hexadecanoyl-[acp]. Hexadecanoyl-[acp] + NAD+ <=> trans-Hexadec-2-enoyl-[acp] + NADH + H+ (R04969, EC 1.3.1.9). Catalysed by enoyl-[acyl-carrier protein] reductase I: DDI_2361. Alternatively: Hexadecanoyl-[acp] + NADP+ <=> trans-Hexadec-2-enoyl-[acp] + NADPH + H+ (R04970, EC 1.3.1.10). Catalysed by enoyl-[acyl-carrier protein] reductase I: DDI_2361.

Reaction sequence 2 (genes listed for only part of it):
Step 1: Palmitoyl-CoA <=> trans-Hexadec-2-enoyl-CoA. Palmitoyl-CoA + FAD <=> trans-Hexadec-2-enoyl-CoA + FADH2 (R01279, EC 1.3.99.-). Catalysed by acyl-CoA dehydrogenase: DDI_3212.
Step 2: trans-Hexadec-2-enoyl-CoA <=> (S)-3-Hydroxyhexadecanoyl-CoA. (S)-3-Hydroxyhexadecanoyl-CoA <=> trans-Hexadec-2-enoyl-CoA + H2O (R04738, EC 4.2.1.17). Catalysed by 3-hydroxyacyl-CoA dehydrogenase / enoyl-CoA hydratase / 3-hydroxybutyryl-CoA epimerase: DDI_2768; 3-hydroxyacyl-CoA dehydrogenase / enoyl-CoA hydratase / 3-hydroxybutyryl-CoA epimerase / enoyl-CoA isomerase: DDI_4525.
Step 3: (S)-3-Hydroxyhexadecanoyl-CoA <=> 3-Oxopalmitoyl-CoA. (S)-3-Hydroxyhexadecanoyl-CoA + NAD+ <=> 3-Oxopalmitoyl-CoA + NADH + H+ (R04737, EC 1.1.1.35). Catalysed by 3-hydroxyacyl-CoA dehydrogenase / enoyl-CoA hydratase / 3-hydroxybutyryl-CoA epimerase: DDI_2768; 3-hydroxyacyl-CoA dehydrogenase / enoyl-CoA hydratase / 3-hydroxybutyryl-CoA epimerase / enoyl-CoA isomerase: DDI_4525.
Step 4: 3-Oxopalmitoyl-CoA <=> Tetradecanoyl-CoA + Acetyl-CoA. Tetradecanoyl-CoA + Acetyl-CoA <=> CoA + 3-Oxopalmitoyl-CoA (R03991, EC 2.3.1.16). Catalysed by acetyl-CoA acyltransferase: DDI_4524.
Step 5: Tetradecanoyl-CoA <=> trans-Tetradec-2-enoyl-CoA. Tetradecanoyl-CoA + FAD <=> trans-Tetradec-2-enoyl-CoA + FADH2 (R03990, EC 1.3.99.-). Catalysed by acyl-CoA dehydrogenase: DDI_3212.
Step 6: trans-Tetradec-2-enoyl-CoA <=> (S)-3-Hydroxytetradecanoyl-CoA. (S)-3-Hydroxytetradecanoyl-CoA <=> trans-Tetradec-2-enoyl-CoA + H2O (R04740, EC 4.2.1.17). Catalysed by 3-hydroxyacyl-CoA dehydrogenase / enoyl-CoA hydratase / 3-hydroxybutyryl-CoA epimerase: DDI_2768; 3-hydroxyacyl-CoA dehydrogenase / enoyl-CoA hydratase / 3-hydroxybutyryl-CoA epimerase / enoyl-CoA isomerase: DDI_4525.
Step 7: (S)-3-Hydroxytetradecanoyl-CoA <=> 3-Oxotetradecanoyl-CoA. (S)-3-Hydroxytetradecanoyl-CoA + NAD+ <=> 3-Oxotetradecanoyl-CoA + NADH (R04739, EC 1.1.1.35). Catalysed by 3-hydroxyacyl-CoA dehydrogenase / enoyl-CoA hydratase / 3-hydroxybutyryl-CoA epimerase: DDI_2768; 3-hydroxyacyl-CoA dehydrogenase / enoyl-CoA hydratase / 3-hydroxybutyryl-CoA epimerase / enoyl-CoA isomerase: DDI_4525.
Step 8: 3-Oxotetradecanoyl-CoA <=> Lauroyl-CoA + Acetyl-CoA. Lauroyl-CoA + Acetyl-CoA <=> CoA + 3-Oxotetradecanoyl-CoA (R03858, EC 2.3.1.16). Catalysed by acetyl-CoA acyltransferase: DDI_4524.
Step 9: Lauroyl-CoA <=> 2-trans-Dodecenoyl-CoA. Lauroyl-CoA + FAD <=> 2-trans-Dodecenoyl-CoA + FADH2 (R03857, EC 1.3.99.-). Catalysed by acyl-CoA dehydrogenase: DDI_3212.
Step 10: 2-trans-Dodecenoyl-CoA <=> (S)-3-Hydroxydodecanoyl-CoA. (S)-3-Hydroxydodecanoyl-CoA <=> 2-trans-Dodecenoyl-CoA + H2O (R04170, EC 4.2.1.17). Catalysed by 3-hydroxyacyl-CoA dehydrogenase / enoyl-CoA hydratase / 3-hydroxybutyryl-CoA epimerase: DDI_2768; 3-hydroxyacyl-CoA dehydrogenase / enoyl-CoA hydratase / 3-hydroxybutyryl-CoA epimerase / enoyl-CoA isomerase: DDI_4525.
Step 11: (S)-3-Hydroxydodecanoyl-CoA <=> 3-Oxododecanoyl-CoA. (S)-3-Hydroxydodecanoyl-CoA + NAD+ <=> 3-Oxododecanoyl-CoA + NADH + H+ (R04741, EC 1.1.1.35). Catalysed by 3-hydroxyacyl-CoA dehydrogenase / enoyl-CoA hydratase / 3-hydroxybutyryl-CoA epimerase: DDI_2768; 3-hydroxyacyl-CoA dehydrogenase / enoyl-CoA hydratase / 3-hydroxybutyryl-CoA epimerase / enoyl-CoA isomerase: DDI_4525.
Step 12: 3-Oxododecanoyl-CoA <=> Decanoyl-CoA + Acetyl-CoA. Decanoyl-CoA + Acetyl-CoA <=> CoA + 3-Oxododecanoyl-CoA (R04742, EC 2.3.1.16). Catalysed by acetyl-CoA acyltransferase: DDI_4524.
Step 13: Decanoyl-CoA <=> trans-Dec-2-enoyl-CoA. Decanoyl-CoA + FAD <=> trans-Dec-2-enoyl-CoA + FADH2 (R04754, EC 1.3.99.-). Catalysed by acyl-CoA dehydrogenase: DDI_3212.
Step 14: trans-Dec-2-enoyl-CoA <=> (S)-Hydroxydecanoyl-CoA. (S)-Hydroxydecanoyl-CoA <=> trans-Dec-2-enoyl-CoA + H2O (R04744, EC 4.2.1.17). Catalysed by 3-hydroxyacyl-CoA dehydrogenase / enoyl-CoA hydratase / 3-hydroxybutyryl-CoA epimerase: DDI_2768; 3-hydroxyacyl-CoA dehydrogenase / enoyl-CoA hydratase / 3-hydroxybutyryl-CoA epimerase / enoyl-CoA isomerase: DDI_4525.
Step 15: (S)-Hydroxydecanoyl-CoA <=> 3-Oxodecanoyl-CoA. Reaction R04743. No gene is listed for this step.
Step 16: 3-Oxodecanoyl-CoA <=> Octanoyl-CoA + Acetyl-CoA. Octanoyl-CoA + Acetyl-CoA <=> CoA + 3-Oxodecanoyl-CoA (R03778, EC 2.3.1.16). Catalysed by acetyl-CoA acyltransferase: DDI_4524.
Step 17: Octanoyl-CoA <=> trans-Oct-2-enoyl-CoA. Octanoyl-CoA + FAD <=> trans-Oct-2-enoyl-CoA + FADH2 (R03777, EC 1.3.99.-). Catalysed by acyl-CoA dehydrogenase: DDI_3212.
Step 18: trans-Oct-2-enoyl-CoA <=> (S)-3-Hydroxyoctanoyl-CoA. (S)-3-Hydroxyoctanoyl-CoA <=> trans-Oct-2-enoyl-CoA + H2O (R04746, EC 4.2.1.17). Catalysed by 3-hydroxyacyl-CoA dehydrogenase / enoyl-CoA hydratase / 3-hydroxybutyryl-CoA epimerase: DDI_2768; 3-hydroxyacyl-CoA dehydrogenase / enoyl-CoA hydratase / 3-hydroxybutyryl-CoA epimerase / enoyl-CoA isomerase: DDI_4525.
Step 19: (S)-3-Hydroxyoctanoyl-CoA <=> 3-Oxooctanoyl-CoA. (S)-3-Hydroxyoctanoyl-CoA + NAD+ <=> 3-Oxooctanoyl-CoA + NADH + H+ (R04745, EC 1.1.1.35). Catalysed by 3-hydroxyacyl-CoA dehydrogenase / enoyl-CoA hydratase / 3-hydroxybutyryl-CoA epimerase: DDI_2768; 3-hydroxyacyl-CoA dehydrogenase / enoyl-CoA hydratase / 3-hydroxybutyryl-CoA epimerase / enoyl-CoA isomerase: DDI_4525.
Step 20: 3-Oxooctanoyl-CoA <=> Hexanoyl-CoA + Acetyl-CoA. Hexanoyl-CoA + Acetyl-CoA <=> CoA + 3-Oxooctanoyl-CoA (R04747, EC 2.3.1.16). Catalysed by acetyl-CoA acyltransferase: DDI_4524.
Step 21: Hexanoyl-CoA <=> trans-Hex-2-enoyl-CoA. Hexanoyl-CoA + FAD <=> trans-Hex-2-enoyl-CoA + FADH2 (R04751, EC 1.3.99.-). Catalysed by acyl-CoA dehydrogenase: DDI_3212.
Step 22: trans-Hex-2-enoyl-CoA <=> (S)-Hydroxyhexanoyl-CoA. (S)-Hydroxyhexanoyl-CoA <=> trans-Hex-2-enoyl-CoA + H2O (R04749, EC 4.2.1.17). Catalysed by 3-hydroxyacyl-CoA dehydrogenase / enoyl-CoA hydratase / 3-hydroxybutyryl-CoA epimerase: DDI_2768; 3-hydroxyacyl-CoA dehydrogenase / enoyl-CoA hydratase / 3-hydroxybutyryl-CoA epimerase / enoyl-CoA isomerase: DDI_4525.
Step 23: (S)-Hydroxyhexanoyl-CoA <=> 3-Oxohexanoyl-CoA. (S)-Hydroxyhexanoyl-CoA + NAD+ <=> 3-Oxohexanoyl-CoA + NADH + H+ (R04748, EC 1.1.1.35). Catalysed by 3-hydroxyacyl-CoA dehydrogenase / enoyl-CoA hydratase / 3-hydroxybutyryl-CoA epimerase: DDI_2768; 3-hydroxyacyl-CoA dehydrogenase / enoyl-CoA hydratase / 3-hydroxybutyryl-CoA epimerase / enoyl-CoA isomerase: DDI_4525.
Step 24: 3-Oxohexanoyl-CoA <=> Butanoyl-CoA + Acetyl-CoA. Acetyl-CoA + Butanoyl-CoA <=> CoA + 3-Oxohexanoyl-CoA (R01177, EC 2.3.1.16). Catalysed by acetyl-CoA acyltransferase: DDI_4524.
Step 25: Butanoyl-CoA <=> Crotonoyl-CoA. Butanoyl-CoA + FAD <=> FADH2 + Crotonoyl-CoA (R01175, EC 1.3.99.-). Catalysed by acyl-CoA dehydrogenase: DDI_3212.
Step 26: Crotonoyl-CoA <=> (S)-3-Hydroxybutanoyl-CoA. (S)-3-Hydroxybutanoyl-CoA <=> Crotonoyl-CoA + H2O (R03026, EC 4.2.1.17). Catalysed by 3-hydroxyacyl-CoA dehydrogenase / enoyl-CoA hydratase / 3-hydroxybutyryl-CoA epimerase: DDI_2768; 3-hydroxyacyl-CoA dehydrogenase / enoyl-CoA hydratase / 3-hydroxybutyryl-CoA epimerase / enoyl-CoA isomerase: DDI_4525.
Step 27: (S)-3-Hydroxybutanoyl-CoA <=> Acetoacetyl-CoA. (S)-3-Hydroxybutanoyl-CoA + NAD+ <=> Acetoacetyl-CoA + NADH + H+ (R01975, EC 1.1.1.35). Catalysed by 3-hydroxyacyl-CoA dehydrogenase / enoyl-CoA hydratase / 3-hydroxybutyryl-CoA epimerase: DDI_2768; 3-hydroxyacyl-CoA dehydrogenase / enoyl-CoA hydratase / 3-hydroxybutyryl-CoA epimerase / enoyl-CoA isomerase: DDI_4525.
Step 28: Acetoacetyl-CoA <=> Acetyl-CoA. 2 Acetyl-CoA <=> CoA + Acetoacetyl-CoA (R00238, EC 2.3.1.16). Catalysed by acetyl-CoA acyltransferase: DDI_4524.

Reaction sequence 3 (genes listed for only part of it):
Step 1: GTP <=> Formamidopyrimidine nucleoside triphosphate. GTP + H2O <=> Formamidopyrimidine nucleoside triphosphate (R00428, EC 3.5.4.16). Catalysed by GTP cyclohydrolase IA: DDI_1651.
Step 2: Formamidopyrimidine nucleoside triphosphate <=> 2,5-Diaminopyrimidine nucleoside triphosphate. Formamidopyrimidine nucleoside triphosphate + H2O <=> 2,5-Diaminopyrimidine nucleoside triphosphate + Formate (R05046, EC 3.5.4.16). Catalysed by GTP cyclohydrolase IA: DDI_1651.
Step 3: 2,5-Diaminopyrimidine nucleoside triphosphate <=> 2,5-Diamino-6-(5'-triphosphoryl-3',4'-trihydroxy-2'-oxopentyl)-amino-4-oxopyrimidine (R05048, EC 3.5.4.16). Catalysed by GTP cyclohydrolase IA: DDI_1651.
Step 4: 2,5-Diamino-6-(5'-triphosphoryl-3',4'-trihydroxy-2'-oxopentyl)-amino-4-oxopyrimidine <=> 7,8-Dihydroneopterin 3'-triphosphate. 7,8-Dihydroneopterin 3'-triphosphate + H2O <=> 2,5-Diamino-6-(5'-triphosphoryl-3',4'-trihydroxy-2'-oxopentyl)-amino-4-oxopyrimidine (R04639, EC 3.5.4.16). Catalysed by GTP cyclohydrolase IA: DDI_1651.
Step 5: 7,8-Dihydroneopterin 3'-triphosphate <=> Dihydroneopterin phosphate. 7,8-Dihydroneopterin 3'-triphosphate + H2O <=> Dihydroneopterin phosphate + Diphosphate (R04638, EC 3.6.1.67). Catalysed by dihydroneopterin triphosphate diphosphatase: DDI_1820.
Step 6: Dihydroneopterin phosphate <=> 7,8-Dihydroneopterin. Reaction R04621. No gene is listed for this step.
* Alternative to steps 5-6: 7,8-Dihydroneopterin 3'-triphosphate <=> 7,8-Dihydroneopterin. 7,8-Dihydroneopterin 3'-triphosphate + 3 H2O <=> 7,8-Dihydroneopterin + 3 Orthophosphate (R04620, EC 3.1.3.1). Catalysed by alkaline phosphatase: DDI_4064.
Step 7: 7,8-Dihydroneopterin <=> 6-(Hydroxymethyl)-7,8-dihydropterin. 7,8-Dihydroneopterin <=> Glycolaldehyde + 6-(Hydroxymethyl)-7,8-dihydropterin (R03504, EC 4.1.2.25). Catalysed by 7,8-dihydroneopterin aldolase/epimerase/oxygenase: DDI_3317.
Step 8: 6-(Hydroxymethyl)-7,8-dihydropterin <=> 6-Hydroxymethyl-7,8-dihydropterin diphosphate. ATP + 6-(Hydroxymethyl)-7,8-dihydropterin <=> AMP + 6-Hydroxymethyl-7,8-dihydropterin diphosphate (R03503, EC 2.7.6.3). Catalysed by 2-amino-4-hydroxy-6-hydroxymethyldihydropteridine diphosphokinase: DDI_3093.
Step 9: From the product of step 7: 6-(Hydroxymethyl)-7,8-dihydropterin <=> Dihydropteroate. 6-(Hydroxymethyl)-7,8-dihydropterin + 4-Aminobenzoate <=> Dihydropteroate + H2O (R03066, EC 2.5.1.15). Catalysed by dihydropteroate synthase: DDI_0448.
Step 10: From the product of step 8: 6-Hydroxymethyl-7,8-dihydropterin diphosphate <=> Dihydropteroate. 6-Hydroxymethyl-7,8-dihydropterin diphosphate + 4-Aminobenzoate <=> Diphosphate + Dihydropteroate (R03067, EC 2.5.1.15). Catalysed by dihydropteroate synthase: DDI_0448.
Step 11: Dihydropteroate <=> Dihydrofolate. ATP + Dihydropteroate + L-Glutamate <=> ADP + Orthophosphate + Dihydrofolate (R02237, EC 6.3.2.12, 6.3.2.17). Catalysed by dihydrofolate synthase / folylpolyglutamate synthase: DDI_2737.
Step 12: Dihydrofolate <=> Tetrahydrofolate. Tetrahydrofolate + NAD+ <=> Dihydrofolate + NADH + H+ (R00936, EC 1.5.1.3). Catalysed by dihydrofolate reductase: DDI_3600. Alternatively: Tetrahydrofolate + NADP+ <=> Dihydrofolate + NADPH + H+ (R00939, EC 1.5.1.3). Catalysed by dihydrofolate reductase: DDI_3600.

Reaction sequence 4:
Step 1: Acetyl-CoA + Oxaloacetate <=> Citrate. Citrate + CoA <=> Acetyl-CoA + H2O + Oxaloacetate (R00351, EC 2.3.3.1). Catalysed by citrate synthase: DDI_1053.
Step 2: Citrate <=> Isocitrate. Citrate <=> cis-Aconitate + H2O (R01325, EC 4.2.1.3). Catalysed by aconitate hydratase: DDI_2378; aconitate hydratase 2 / 2-methylisocitrate dehydratase: DDI_3519. Then: Isocitrate <=> cis-Aconitate + H2O (R01900, EC 4.2.1.3). Catalysed by aconitate hydratase: DDI_2378; aconitate hydratase 2 / 2-methylisocitrate dehydratase: DDI_3519. Alternatively: Citrate <=> Isocitrate (R01324, EC 4.2.1.3). Catalysed by aconitate hydratase: DDI_2378; aconitate hydratase 2 / 2-methylisocitrate dehydratase: DDI_3519.
Step 3: Isocitrate <=> 2-Oxoglutarate. Isocitrate + NADP+ <=> Oxalosuccinate + NADPH + H+ (R01899, EC 1.1.1.42). Catalysed by isocitrate dehydrogenase: DDI_2132. Then: Oxalosuccinate <=> 2-Oxoglutarate + CO2 (R00268, EC 1.1.1.42). Catalysed by isocitrate dehydrogenase: DDI_2132. Alternatively: Isocitrate + NADP+ <=> 2-Oxoglutarate + CO2 + NADPH + H+ (R00267, EC 1.1.1.42). Catalysed by isocitrate dehydrogenase: DDI_2132.
Step 4: 2-Oxoglutarate + Enzyme N6-(lipoyl)lysine => [Dihydrolipoyllysine-residue succinyltransferase] S-succinyldihydrolipoyllysine. 2-Oxoglutarate + Thiamin diphosphate <=> 3-Carboxy-1-hydroxypropyl-ThPP + CO2 (R00621, EC 1.2.4.2). Catalysed by 2-oxoglutarate dehydrogenase E1 component: DDI_1059. Then: 3-Carboxy-1-hydroxypropyl-ThPP + Enzyme N6-(lipoyl)lysine <=> [Dihydrolipoyllysine-residue succinyltransferase] S-succinyldihydrolipoyllysine + Thiamin diphosphate (R03316, EC 1.2.4.2). Catalysed by 2-oxoglutarate dehydrogenase E1 component: DDI_1059. Alternatively: 2-Oxoglutarate + Enzyme N6-(lipoyl)lysine <=> [Dihydrolipoyllysine-residue succinyltransferase] S-succinyldihydrolipoyllysine + CO2 (R01700, EC 1.2.4.2). Catalysed by 2-oxoglutarate dehydrogenase E1 component: DDI_1059.
Step 5: [Dihydrolipoyllysine-residue succinyltransferase] S-succinyldihydrolipoyllysine => Succinyl-CoA + Enzyme N6-(dihydrolipoyl)lysine. Succinyl-CoA + Enzyme N6-(dihydrolipoyl)lysine <=> CoA + [Dihydrolipoyllysine-residue succinyltransferase] S-succinyldihydrolipoyllysine (R02570, EC 2.3.1.61). Catalysed by 2-oxoglutarate dehydrogenase E2 component (dihydrolipoamide succinyltransferase): DDI_1060.
Step 6: Enzyme N6-(dihydrolipoyl)lysine <=> Enzyme N6-(lipoyl)lysine. Enzyme N6-(dihydrolipoyl)lysine + NAD+ <=> Enzyme N6-(lipoyl)lysine + NADH + H+ (R07618, EC 1.8.1.4). Catalysed by dihydrolipoyl dehydrogenase: DDI_3524.
Step 7: Succinyl-CoA <=> Succinate. ATP + Succinate + CoA <=> ADP + Orthophosphate + Succinyl-CoA (R00405, EC 6.2.1.5). Catalysed by succinyl-CoA synthetase alpha subunit: DDI_1062; succinyl-CoA synthetase beta subunit: DDI_1061.
Step 8: Succinate <=> Fumarate. Quinone + Succinate <=> Hydroquinone + Fumarate (R02164, EC 1.3.5.1). Catalysed by succinate dehydrogenase flavoprotein subunit: DDI_1056; succinate dehydrogenase iron-sulfur subunit: DDI_1057; succinate dehydrogenase cytochrome b subunit: DDI_1054; succinate dehydrogenase membrane anchor subunit: DDI_1055; succinate dehydrogenase flavoprotein subunit: DDI_3785; succinate dehydrogenase iron-sulfur subunit: DDI_3786; succinate dehydrogenase subunit C: DDI_3787; succinate dehydrogenase subunit D: DDI_3788.
Step 9: Fumarate <=> (S)-Malate. (S)-Malate <=> Fumarate + H2O (R01082, EC 4.2.1.2). Catalysed by fumarate hydratase, class I: DDI_0653; fumarate hydratase, class II: DDI_1956.
Step 10: (S)-Malate <=> Oxaloacetate. (S)-Malate + NAD+ <=> Oxaloacetate + NADH + H+ (R00342, EC 1.1.1.37). Catalysed by malate dehydrogenase: DDI_0434. Alternatively: (S)-Malate + Quinone <=> Oxaloacetate + Hydroquinone (R00361, EC 1.1.5.4). Catalysed by malate dehydrogenase (quinone): DDI_2773.

Reaction sequence 5:
Step 1: 5-Phospho-alpha-D-ribose 1-diphosphate + L-Glutamine <=> 5-Phosphoribosylamine. 5-Phosphoribosylamine + Diphosphate + L-Glutamate <=> L-Glutamine + 5-Phospho-alpha-D-ribose 1-diphosphate + H2O (R01072, EC 2.4.2.14). Catalysed by amidophosphoribosyltransferase: DDI_2734.
Step 2: 5-Phosphoribosylamine <=> 5'-Phosphoribosylglycinamide. ATP + 5-Phosphoribosylamine + Glycine <=> ADP + Orthophosphate + 5'-Phosphoribosylglycinamide (R04144, EC 6.3.4.13). Catalysed by phosphoribosylamine---glycine ligase: DDI_4566.
Step 3: 5'-Phosphoribosylglycinamide <=> 5'-Phosphoribosyl-N-formylglycinamide. 10-Formyltetrahydrofolate + 5'-Phosphoribosylglycinamide <=> Tetrahydrofolate + 5'-Phosphoribosyl-N-formylglycinamide (R04325, EC 2.1.2.2). Catalysed by phosphoribosylglycinamide formyltransferase 1: DDI_0973. Alternatively: Formate + ATP + 5'-Phosphoribosylglycinamide <=> ADP + Orthophosphate + 5'-Phosphoribosyl-N-formylglycinamide (R06974, EC 6.3.1.21). Catalysed by phosphoribosylglycinamide formyltransferase 2: DDI_1837.
Step 4: 5'-Phosphoribosyl-N-formylglycinamide <=> 2-(Formamido)-N1-(5'-phosphoribosyl)acetamidine. ATP + 5'-Phosphoribosyl-N-formylglycinamide + L-Glutamine + H2O <=> ADP + Orthophosphate + 2-(Formamido)-N1-(5'-phosphoribosyl)acetamidine + L-Glutamate (R04463, EC 6.3.5.3). Catalysed by phosphoribosylformylglycinamidine synthase: DDI_3027.
Step 5: 2-(Formamido)-N1-(5'-phosphoribosyl)acetamidine <=> Aminoimidazole ribotide. ATP + 2-(Formamido)-N1-(5'-phosphoribosyl)acetamidine <=> ADP + Orthophosphate + Aminoimidazole ribotide (R04208, EC 6.3.3.1). Catalysed by phosphoribosylformylglycinamidine cyclo-ligase: DDI_0974.
Step 6: Aminoimidazole ribotide <=> 5-Carboxyamino-1-(5-phospho-D-ribosyl)imidazole. ATP + Aminoimidazole ribotide + HCO3- <=> ADP + Orthophosphate + 5-Carboxyamino-1-(5-phospho-D-ribosyl)imidazole (R07404, EC 6.3.4.18). Catalysed by 5-(carboxyamino)imidazole ribonucleotide synthase: DDI_2875.

Name of this pathway: Metabolic pathways - Dickeya dianthicola
KEGG pathway ddq01100
Class: Pathway map
